One subsystem of 1121360.3 (emmamglass/ProbioticsAndWomensHealth), a genome-scale metabolic model of Corynebacterium freiburgense DSM 45254: 4 reactions and 6 genes.
The model file names no subsystems; reactions are grouped by the subsystem or pathway that their identifiers have in BiGG, VMH, KEGG or MetaCyc, so a group may be only a fragment of its pathway.
Identifiers like teh:GKE56_04795 are KEGG genes, often of other species, which seem to stand in for this genome's matching genes.

- L-3-Aminobutyryl-CoA → NH3 + Crotonyl-CoA in the cytosol. L-3-Aminobutyryl-CoA ammonia-lyase (EC 4.3.1.14), encoded by teh:GKE56_04795.
- 5-Oxopentanoate + H2O + NAD ⇌ Glutarate + NADH + 2 H+ in the cytosol. glutarate-semialdehyde:NAD+ oxidoreductase (EC 1.2.1.20), encoded by cfc:CFLV_03315 or chm:B842_03620 or cmv:CMUST_01575 or cmv:CMUST_12380.
- L-Pipecolate + NAD ⇌ delta1-Piperideine-2-carboxylate + NADH + H+ in the cytosol. L-Pipecolate:NAD+ 2-oxidoreductase (EC 1.5.1.1, 1.5.1.21), encoded by arm:ART_2600.
- NADP + L-Pipecolate ⇌ NADPH + H+ + delta1-Piperideine-2-carboxylate in the cytosol. L-Pipecolate:NADP+ 2-oxidoreductase (EC 1.5.1.1, 1.5.1.21), encoded by arm:ART_2600.

Genes: teh:GKE56_04795, cfc:CFLV_03315, chm:B842_03620, cmv:CMUST_01575, cmv:CMUST_12380, arm:ART_2600

Subsystem: Lysine degradation